GCA_003269275.1 (dienerlab/2026_strain_course): (S)-propane-1,2-diol degradation
Organism: an organism or community that the file does not name
22 reactions and 4 genes.

- ATP + Acetate ⇌ ADP + Acetylphosphate in the cytosol. ATP:acetate phosphotransferase (EC 2.7.2.1), encoded by QLTS01000001_1_477 or QLTS01000015_1_8.
- NAD + Ethanol ⇌ H+ + NADH + Acetaldehyde in the cytosol. Ethanol:NAD+ oxidoreductase (EC 1.1.1.1), encoded by QLTS01000008_1_85.
- NAD + Glycerol ⇌ H+ + NADH + D-Glyceraldehyde in the cytosol. Glycerol:NAD+ oxidoreductase (EC 1.1.1.-, 1.1.1.1, 1.1.1.21), encoded by QLTS01000001_1_174 or QLTS01000008_1_85.
- ATP + Propionate ⇌ ADP + Propionyl phosphate in the cytosol. ATP:propanoate phosphotransferase (EC 2.7.2.15, 2.7.2.1), encoded by QLTS01000001_1_477 or QLTS01000015_1_8.
- ATP + Butyrate ⇌ ADP + Butanoylphosphate in the cytosol. ATP:butanoate 1-phosphotransferase (EC 2.7.2.7, 2.7.2.1, 2.7.2.15, 2.7.2.14), no gene assigned.
- NAD + Retinol ⇌ H+ + NADH + Retinal in the cytosol. Retinol:NAD+ oxidoreductase (EC 1.1.1.1), encoded by QLTS01000008_1_85.
- NADH + Mevaldate → NAD + Mevalonic acid in the cytosol. (R)-Mevalonate:NAD+ oxidoreductase (EC 1.1.1.1), encoded by QLTS01000008_1_85.
- H+ + NADH + Propanal ⇌ NAD + Optal in the cytosol. Propane-1,3-diol:NAD+ 1-oxidoreductase (EC 1.1.1.1), encoded by QLTS01000008_1_85.
- NAD + 2-phenylethanol ⇌ H+ + NADH + alpha-Tolualdehyde in the cytosol. Phenylethylalcohol:NAD+ oxidoreductase (EC 1.1.1.1), encoded by QLTS01000008_1_85.
- H+ + ATP + Isobutyrate ⇌ ADP + 2-Methylpropionyl phosphate in the cytosol. ATP:branched-chain-fatty-acid 1-phosphotransferase (EC 2.7.2.7, 2.7.2.1, 2.7.2.15, 2.7.2.14), no gene assigned.
- NAD + Tyrosol ⇌ H+ + NADH + 4-Hydroxyphenylacetaldehyde in the cytosol. 4-Hydroxyphenylethanol:NAD+ oxidoreductase (EC 1.1.1.1), encoded by QLTS01000008_1_85.
- NAD + 5beta-Cholestane-3alpha,7alpha,26-triol ⇌ H+ + NADH + 3alpha,7alpha-Dihydroxy-5beta-cholestan-26-al in the cytosol. rxn03282 (EC 1.1.1.1), encoded by QLTS01000008_1_85.
- NAD + 3,4-Dihydroxyphenylethyleneglycol ⇌ H+ + NADH + 3,4-Dihydroxymandelaldehyde in the cytosol. 3,4-Dihydroxyphenylethyleneglycol:NAD+ oxidoreductase (EC 1.1.1.1), encoded by QLTS01000008_1_85.
- NAD + Isoamyl alcohol ⇌ H+ + NADH + 3-Methylbutanal in the cytosol. 3-Methylbutanol:NAD(P) oxidoreductase (EC 1.1.1.1), encoded by QLTS01000008_1_85.
- NAD + 1-Naphthalenemethanol ⇌ H+ + NADH + 1-Naphthaldehyde in the cytosol. 1-hydroxymethylnaphthalene:NAD+ oxidoreductase (EC 1.1.1.1), encoded by QLTS01000008_1_85.
- NAD + (2-Naphthyl)methanol ⇌ H+ + NADH + 2-Naphthaldehyde in the cytosol. (2-naphthyl)methanol:NAD+ oxidoreductase (EC 1.1.1.1), encoded by QLTS01000008_1_85.
- H+ + NADH + Chloral hydrate → H2O + NAD + Trichloroethanol in the cytosol. Trichloroethanol:NAD+ oxidoreductase (EC 1.1.1.1), encoded by QLTS01000008_1_85.
- H+ + NADH + Aldophosphamide ⇌ NAD + Alcophosphamide in the cytosol. alcophosphamide:NAD+ oxidoreductase (EC 1.1.1.1), encoded by QLTS01000008_1_85.
- NAD + 2-Phenyl-1,3-propanediol monocarbamate ⇌ H+ + NADH + 3-Carbamoyl-2-phenylpropionaldehyde in the cytosol. 2-phenyl-1,3-propanediol monocarbamate:NAD+ oxidoreductase (EC 1.1.1.1), encoded by QLTS01000008_1_85.
- NAD + 4-Hydroxy-5-phenyltetrahydro-1,3-oxazin-2-one ⇌ H+ + NADH + 5-Phenyl-1,3-oxazinane-2,4-dione in the cytosol. 4-hydroxy-5-phenyltetrahydro-1,3-oxazin-2-one:NAD+ oxidoreductase (EC 1.1.1.1), encoded by QLTS01000008_1_85.
- NAD + trans-3-Chloro-2-propene-1-ol ⇌ H+ + NADH + 3-Chloroallyl aldehyde in the cytosol. trans-3-Chloro-2-propene-1-ol:NAD+ oxidoreductase (EC 1.1.1.1), encoded by QLTS01000008_1_85.
- NAD + cis-3-Chloro-2-propene-1-ol ⇌ H+ + NADH + cis-3-Chloroallyl aldehyde in the cytosol. cis-3-Chloro-2-propene-1-ol:NAD+ oxidoreductase (EC 1.1.1.1), encoded by QLTS01000008_1_85.

Genes: QLTS01000001_1_477, QLTS01000015_1_8, QLTS01000008_1_85, QLTS01000001_1_174